# Cardiolipin Biosynthesis CL(18:0/20:4(5Z,8Z,11Z,14Z)/22:5(4Z,7Z,10Z,13Z,16Z)/22:5(4Z,7Z,10Z,13Z,16Z)) (SMP0028274, PW029151)

Organism: Homo sapiens
Category: Metabolite Pathway / Metabolic

## Reactions and transport
1. NADH + Dihydroxyacetone phosphate + Hydrogen Ion => NAD + Glycerol 3-phosphate; catalyst: Glycerol-3-phosphate dehydrogenase [NAD(+)], cytoplasmic (GPD1)
2. Stearoyl-CoA + Glycerol 3-phosphate => Coenzyme A + LPA(18:0/0:0); catalyst: Glycerol-3-phosphate acyltransferase 1, mitochondrial (GPAM)
3. LPA(18:0/0:0) + Arachidonyl-CoA => Coenzyme A + PA(18:0/20:4(5Z,8Z,11Z,14Z)); catalyst: 1-acyl-sn-glycerol-3-phosphate acyltransferase epsilon (AGPAT5)
4. Cytidine triphosphate + PA(18:0/20:4(5Z,8Z,11Z,14Z)) => CDP-DG(18:0/20:4(5Z,8Z,11Z,14Z)) + Pyrophosphate; catalyst: Phosphatidate cytidylyltransferase 2 (CDS2); EC 2.7.7.41
5. CDP-DG(18:0/20:4(5Z,8Z,11Z,14Z)) + Glycerol 3-phosphate => PGP(18:0/20:4(5Z,8Z,11Z,14Z)) + Cytidine monophosphate; catalyst: CDP-diacylglycerol--glycerol-3-phosphate 3-phosphatidyltransferase, mitochondrial (PGS1); EC 2.7.8.5
6. PGP(18:0/20:4(5Z,8Z,11Z,14Z)) + Water => PG(18:0/20:4(5Z,8Z,11Z,14Z)) + Phosphate; catalyst: Phosphatidylglycerophosphatase and protein-tyrosine phosphatase 1 (PTPMT1)
7. PG(18:0/20:4(5Z,8Z,11Z,14Z)) + CDP-DG(22:5(4Z,7Z,10Z,13Z,16Z)/22:5(4Z,7Z,10Z,13Z,16Z)) => Cytidine monophosphate + CL(18:0/20:4(5Z,8Z,11Z,14Z)/22:5(4Z,7Z,10Z,13Z,16Z)/22:5(4Z,7Z,10Z,13Z,16Z)); catalyst: Cardiolipin synthase (CRLS1)

## Linked pathways
Glycolysis via Dihydroxyacetone phosphate

## Proteins
Phosphatidate cytidylyltransferase 2 (CDS2, O95674); Cardiolipin synthase (CRLS1, Q9UJA2); CDP-diacylglycerol--glycerol-3-phosphate 3-phosphatidyltransferase, mitochondrial (PGS1, Q32NB8); Glycerol-3-phosphate acyltransferase 1, mitochondrial (GPAM, Q9HCL2); Glycerol-3-phosphate dehydrogenase [NAD(+)], cytoplasmic (GPD1, P21695); Phosphatidylglycerophosphatase and protein-tyrosine phosphatase 1 (PTPMT1, Q8WUK0); 1-acyl-sn-glycerol-3-phosphate acyltransferase epsilon (AGPAT5, Q9NUQ2)

## Metabolites
Arachidonyl-CoA; CDP-DG(18:0/20:4(5Z,8Z,11Z,14Z)); CDP-DG(22:5(4Z,7Z,10Z,13Z,16Z)/22:5(4Z,7Z,10Z,13Z,16Z)); CL(18:0/20:4(5Z,8Z,11Z,14Z)/22:5(4Z,7Z,10Z,13Z,16Z)/22:5(4Z,7Z,10Z,13Z,16Z)); Coenzyme A; Cytidine monophosphate; Cytidine triphosphate; Dihydroxyacetone phosphate; Glycerol 3-phosphate; Hydrogen Ion; LPA(18:0/0:0); NAD; NADH; PA(18:0/20:4(5Z,8Z,11Z,14Z)); PG(18:0/20:4(5Z,8Z,11Z,14Z)); PGP(18:0/20:4(5Z,8Z,11Z,14Z)); Phosphate; Pyrophosphate; Stearoyl-CoA; Water

## Summary
Cardiolipin (CL) is an important component of the inner mitochondrial membrane where it constitutes about 20% of the total lipid composition. It is essential for the optimal function of numerous enzymes that are involved in mitochondrial energy metabolism. (Wikipedia) Cardiolipin biosynthesis occurs mainly in the mitochondria, but there also exists an alternative synthesis route for CDP-diacylglycerol that takes place in the endoplasmic reticulum. This second route may supplement this pathway. All membrane-localized enzymes are coloured dark green in the image. First, dihydroxyacetone phosphate (or glycerone phosphate) from glycolysis is used by the cytosolic enzyme glycerol-3-phosphate dehydrogenase [NAD(+)] to synthesize sn-glycerol 3-phosphate. Second, the mitochondrial outer membrane enzyme glycerol-3-phosphate acyltransferase esterifies an acyl-group to the sn-1 position of sn-glycerol 3-phosphate to form 1-acyl-sn-glycerol 3-phosphate (lysophosphatidic acid or LPA). Third, the enzyme 1-acyl-sn-glycerol-3-phosphate acyltransferase converts LPA into phosphatidic acid (PA or 1,2-diacyl-sn-glycerol 3-phosphate) by esterifying an acyl-group to the sn-2 position of the glycerol backbone. PA is then transferred to the inner mitochondrial membrane to continue cardiolipin synthesis. Fourth, magnesium-dependent phosphatidate cytidylyltransferase catalyzes the conversion of PA into CDP-diacylglycerol. Fifth, CDP-diacylglycerol--glycerol-3-phosphate 3-phosphatidyltransferase synthesizes phosphatidylglycerophosphate (PGP). Sixth, phosphatidylglycerophosphatase and protein-tyrosine phosphatase dephosphorylates PGP to form phosphatidylglycerol (PG). Last, cardiolipin synthase catalyzes the synthesis of cardiolipin by transferring a phosphatidyl group from a second CDP-diacylglycerol to PG. It requires a divalent metal cation cofactor.

## References
PMID 16678169, PMID 21173190, PMID 22409430, PMID 18238778, PMID 16460752, PMID 24549054, PMID 7772607, PMID 14702039, PMID 17974005